One subsystem of AGORA2 Escherichia coli 97 0007, a genome-scale metabolic model of Escherichia coli 97 0007, version 2.01: 3 reactions and 4 genes.

1. Octopamine hydro-lyase (deaminating)
   p-Hydroxyphenylethanolamine <=> (4-hydroxyphenyl)acetaldehyde + Ammonium  (cytosol)
   Genes: WP_000174589.1 or BD66_RS11215

2. NADH:trimethylamine-N-oxide oxidoreductase, irreversible
   Flavin adenine dinucleotide oxidized + Water + trimethylamine => Flavin adenine dinucleotide reduced + proton + Trimethylamine N-oxide  (cytosol)
   Genes: BD66_RS17835 or BD66_RS13175

3. NADH:trimethylamine-N-oxide oxidorductase, irreversible
   2 proton + Nicotinamide adenine dinucleotide - reduced + Trimethylamine N-oxide => Water + Nicotinamide adenine dinucleotide + trimethylamine  (cytosol)
   Genes: BD66_RS13175 or BD66_RS17835

Genes: BD66_RS17835, BD66_RS13175, WP_000174589.1, BD66_RS11215

Subsystem: Primary amine metabolism